Galactose metabolism in Lactiplantibacillus plantarum ZJ316
Subsystem of 1284663.3 (emmamglass/Bacterial_Pathogens_GENRE_Database), a genome-scale metabolic model of Lactiplantibacillus plantarum ZJ316. It holds 26 reactions and 52 genes.
The model file names no subsystems; reactions are grouped by the subsystem or pathway that their identifiers have in BiGG, VMH, KEGG or MetaCyc, so a group may be only a fragment of its pathway.
The model names genes by KEGG entries, such as llc:LACR_0242. These are probably homologs, not this organism's own genes.

reaction | equation | compartment | EC | gene rule | PMID
4-epimerase | UDP-glucose <=> UDP-galactose | cytosol | 5.1.3.2 | llc:LACR_0242 or lpt:zj316_1222 or lpl:lp_2105 or lpt:zj316_0777 or pot:E2E27_15480 or lpt:zj316_0110 or fri:FraEuI1c_6905 | -
UDPglucose:alpha-D-galactose-1-phosphate uridylyltransferase | D-Galactose 1-phosphate + UDP-glucose <=> Glucose-1-phosphate + UDP-galactose | cytosol | 2.7.7.12 | samy:DB32_000789 or lpt:zj316_0109 | -
UDP-D-galactopyranose furanomutase | UDP-galactose <=> UDP-D-galacto-1,4-furanose | cytosol | 5.4.99.9 | lpt:zj316_1249 or lpt:zj316_1204 | -
Galactan Galactohydrolase | H2O => beta D-Galactose | cytosol | 3.2.1.145, 3.2.1.23 | lpx:ASU28_13860 or lpt:zj316_0112 or lrs:PX52LOC_03356 or lpl:lp_3484 or lpt:zj316_0095 or arh:AHiyo8_44430 or bsca:BBSC_0689 | -
Lactose galactohydrolase | H2O + beta-Lactose <=> beta D-Galactose + ALPHA-D-GLUCOSE | cytosol | 3.2.1.108 | lpt:zj316_0112 or lrs:PX52LOC_03356 or lpl:lp_3484 | -
Sucrose Alpha-Glucohydrolase | H2O + Sucrose <=> D-Fructose + ALPHA-D-GLUCOSE | cytosol | 3.2.1.10, 3.2.1.20, 3.2.1.26 | lpt:zj316_0149 or lpl:lp_3220 or egv:EGCR1_04345 or lpt:zj316_0395 or lpt:zj316_0377 or lpt:zj316_0398 or lpj:JDM1_0176 | -
Stachyose Fructohydrolase | H2O + Stachyose <=> D-Fructose + Manninotriose | cytosol | 3.2.1.26 | lpj:JDM1_0176 | -
Raffinose Fructohydrolase | H2O + Melitose <=> D-Fructose + Melibiose | cytosol | 3.2.1.26 | lpj:JDM1_0176 | -
Melibiose Galactohydrolase | Melibiose + H2O <=> alpha-D-Galactose + ALPHA-D-GLUCOSE | cytosol | 3.2.1.22 | lpt:zj316_0097 or lpt:zj316_0391 or lpt:zj316_0114 | -
R06070 | Melitose + H2O <=> Sucrose + alpha-D-Galactose | cytosol | 3.2.1.-, 3.2.1.22 | lpt:zj316_0097 or lpt:zj316_0391 or lpt:zj316_0114 | -
R03634 | Stachyose + H2O <=> Melitose + alpha-D-Galactose | cytosol | 3.2.1.22 | lpt:zj316_0097 or lpt:zj316_0391 or lpt:zj316_0114 | -
Manninotriose Galactohydrolase | Manninotriose + H2O <=> Galactose + Melibiose | cytosol | 3.2.1.22 | lpt:zj316_0097 or lpt:zj316_0391 or lpt:zj316_0114 | -
Galactosylglycerol Galactohydrolase | Galactosylglycerol + H2O <=> Glycerol + Galactose | cytosol | 3.2.1.22 | lpt:zj316_0097 or lpt:zj316_0391 or lpt:zj316_0114 | -
Melibiitol Galactohydrolase | Melibiitol + H2O <=> Galactose + Sorbitol | cytosol | 3.2.1.22 | lpt:zj316_0097 or lpt:zj316_0391 or lpt:zj316_0114 | -
Epimelibiose Galactohydrolase | Epimelibiose + H2O <=> D-Mannose + Galactose | cytosol | 3.2.1.22 | lpt:zj316_0097 or lpt:zj316_0391 or lpt:zj316_0114 | -
3-O-Alpha-D-Galactosyl-1D-Myo-Inositol Galactohydrolase | Galactinol + H2O <=> Galactose + L-Inositol | cytosol | 3.2.1.22 | lpt:zj316_0097 or lpt:zj316_0391 or lpt:zj316_0114 | -
ATP:D-galactose 1-phosphotransferase | ATP + Galactose <=> ADP + H+ + D-Galactose 1-phosphate | cytosol | 2.7.1.6 | lpl:lp_3482 | -
Protein-N(pai)-phosphohistidine:sugar N(pai)-phosphotransferase | beta-Lactose + Protein N-pros-phosphohistidine <=> Lactose-6-phosphate + Protein histidine | cytosol | 2.7.1.69 | laca:LAC1533_0055 or spn:SP_1186 or bql:LL3_01303 or lde:LDBND_1645 or scap:AYP1020_1384 or csb:CLSA_c41090 or eat:EAT1b_1051 or sga:GALLO_1048 or avs:AWM76_08810 or str:Sterm_3458 or dpm:FNV33_06645 or erm:EYR00_14535 or lpap:LBPC_0582 or sll:SLITO_v1c06890 | -
Protein-N(Pai)-Phosphohistidine:D-Galactosamine N(Pai)-Phosphotransferase | D-Chondrosamine + Protein N-pros-phosphohistidine <=> D-Galactosamine 6-phosphate + Protein histidine | cytosol | 2.7.1.69 | lpl:lp_2650 or lpl:lp_2649 or lpl:lp_2648 or lpl:lp_2647 | -
Protein-N(pai)-phosphohistidine:sugar N(pai)-phosphotransferase | Dulcose + Protein N-pros-phosphohistidine <=> Galactitol 1-phosphate + Protein histidine | cytosol | 2.7.1.69 | lpl:lp_3546 or lpl:lp_3548 or lpl:lp_3547 | -
Protein-N(pai)-phosphohistidine:N-Acetyl-D-galactosamine N(pai)-phosphotransferase | N-Acetyl-beta-D-galactosamine + Protein N-pros-phosphohistidine <=> N-Acetyl-D-galactosamine 6-phosphate + Protein histidine | cytosol | 2.7.1.69 | lpl:lp_2647 | -
CTP:D-Tagatose 6-phosphate 1-phosphotransferase | D-Tagatose 6-phosphate + CTP <=> D-Tagatose 1,6-biphosphate + H+ + CDP | cytosol | 2.7.1.11 | lpl:lp_1898 | -
ITP:D-Tagatose 6-phosphate 1-phosphotransferase | ITP + D-Tagatose 6-phosphate <=> IDP + H+ + D-Tagatose 1,6-biphosphate | cytosol | 2.7.1.11 | lpl:lp_1898 | -
UTP:D-Tagatose 6-phosphate 1-phosphotransferase | UTP + D-Tagatose 6-phosphate <=> UDP + H+ + D-Tagatose 1,6-biphosphate | cytosol | 2.7.1.11 | lpl:lp_1898 | -
ATP:D-tagatose-6-phosphate 1-phosphotransferase | ATP + D-Tagatose 6-phosphate <=> ADP + H+ + D-Tagatose 1,6-biphosphate | cytosol | 2.7.1.11, 2.7.1.144, 2.7.1.56 | lpl:lp_1898 | -
D-Galactonate hydro-lyase | D-Galactonate => 2-Dehydro-3-deoxy-D-galactonate + H2O | cytosol | 4.2.1.6 | lpt:zj316_1021 | -